methyl-coenzyme M oxidation to CO2 in an organism or community that the file does not name
Subsystem of metaCyc (sthiele/pyasp), a genome-scale metabolic model of an organism or community that the file does not name. It holds 4 reactions.
The model file names no subsystems; reactions are grouped by the subsystem or pathway that their identifiers have in BiGG, VMH, KEGG or MetaCyc, so a group may be only a fragment of its pathway.

reaction | equation | compartment | EC | gene rule | PMID
MERMBARK-RXN | 5-methyl-tetrahydrosarcinapterin: C36H50N7O19P + an oxidized factor F420: C19H20N3O11RP <-> methylene-tetrahydrosarcinapterin: C36H48N7O19P + a reduced cofactor F420: C19H22N3O11RP | CCO-CYTOSOL | - | - | -
MTDMBARK-RXN | methylene-tetrahydrosarcinapterin: C36H48N7O19P + an oxidized factor F420: C19H20N3O11RP <-> methenyl-tetrahydrosarcinapterin: C36H47N7O19P + a reduced cofactor F420: C19H22N3O11RP | CCO-CYTOSOL | - | - | -
MCHMBARK-RXN | methenyl-tetrahydrosarcinapterin: C36H47N7O19P + H2O: H2O <-> 5-formyl-tetrahydrosarcinapterin: C36H48N7O20P + H+: H | CCO-CYTOSOL | - | - | -
FTRMBARK-RXN | 5-formyl-tetrahydrosarcinapterin: C36H48N7O20P + methanofuran: C24H31N4O8R1 <-> formyl-methanofuran: C25H31N4O9R1 + tetrahydrosarcinapterin: C35H48N7O19P | CCO-CYTOSOL | - | - | -